blankName (QuantitativeBiology/ai-hackathon-humangem): Fatty acid activation (endoplasmic reticular)
Organism: Homo sapiens
55 reactions and 10 genes.

- ATP + CoA + lauric acid -> AMP + lauroyl-CoA + PPi in the endoplasmic reticulum. MAR02942 (EC 6.2.1.3), encoded by ACSL4 or ACSBG1 or ACSL3 or ACSBG2 or SLC27A2 or ACSL1 or ACSL6 or ACSL5.
- ATP + CoA + tridecylic acid -> AMP + PPi + tridecanoyl-CoA in the endoplasmic reticulum. MAR02943 (EC 6.2.1.3), encoded by ACSL4 or ACSBG1 or ACSL3 or ACSBG2 or SLC27A2 or ACSL1 or ACSL6 or ACSL5.
- ATP + CoA + myristic acid -> AMP + myristoyl-CoA + PPi in the endoplasmic reticulum. MAR02944 (EC 6.2.1.3), encoded by ACSL4 or ACSBG1 or ACSL3 or ACSBG2 or SLC27A2 or ACSL1 or ACSL6 or ACSL5.
- ATP + CoA + physeteric acid -> 5-tetradecenoyl-CoA + AMP + PPi in the endoplasmic reticulum. MAR02945 (EC 6.2.1.3), encoded by ACSL4 or ACSBG1 or ACSL3 or ACSBG2 or SLC27A2 or ACSL1 or ACSL6 or ACSL5.
- (9E)-tetradecenoic acid + ATP + CoA -> (9E)-tetradecenoyl-CoA + AMP + PPi in the endoplasmic reticulum. MAR02946 (EC 6.2.1.3), encoded by ACSL4 or ACSBG1 or ACSL3 or ACSBG2 or SLC27A2 or ACSL1 or ACSL6 or ACSL5.
- (7Z)-tetradecenoic acid + ATP + CoA -> (7Z)-tetradecenoyl-CoA + AMP + PPi in the endoplasmic reticulum. MAR02947 (EC 6.2.1.3), encoded by ACSL4 or ACSBG1 or ACSL3 or ACSBG2 or SLC27A2 or ACSL1 or ACSL6 or ACSL5.
- ATP + CoA + pentadecylic acid -> AMP + pentadecanoyl-CoA + PPi in the endoplasmic reticulum. MAR02948 (EC 6.2.1.3), encoded by ACSL4 or ACSBG1 or ACSL3 or ACSBG2 or SLC27A2 or ACSL1 or ACSL6 or ACSL5.
- ATP + CoA + palmitate -> AMP + palmitoyl-CoA + PPi in the endoplasmic reticulum. Palmitate:CoA ligase (AMP-forming) (EC 6.2.1.3), encoded by ACSL4 or ACSBG1 or ACSL3 or ACSBG2 or SLC27A2 or ACSL1 or ACSL6 or ACSL5. PMID 8584017, 10548543, 17379924, 17681178, 10548543.
- 7-palmitoleic acid + ATP + CoA -> 7-hexadecenoyl-CoA + AMP + PPi in the endoplasmic reticulum. MAR02951 (EC 6.2.1.3), encoded by ACSL4 or ACSBG1 or ACSL3 or ACSBG2 or SLC27A2 or ACSL1 or ACSL6 or ACSL5.
- ATP + CoA + palmitolate -> AMP + palmitoleoyl-CoA + PPi in the endoplasmic reticulum. MAR02952 (EC 6.2.1.3), encoded by ACSL4 or ACSBG1 or ACSL3 or ACSBG2 or SLC27A2 or ACSL1 or ACSL6 or ACSL5. PMID 8584017, 9784915, 10479480.
- ATP + CoA + margaric acid -> AMP + heptadecanoyl-CoA + PPi in the endoplasmic reticulum. MAR02954 (EC 6.2.1.3), encoded by ACSL4 or ACSBG1 or ACSL3 or ACSBG2 or SLC27A2 or ACSL1 or ACSL6 or ACSL5.
- (10Z)-heptadecenoic acid + ATP + CoA -> (10Z)-heptadecenoyl-CoA + AMP + PPi in the endoplasmic reticulum. MAR02955 (EC 6.2.1.3), encoded by ACSL4 or ACSBG1 or ACSL3 or ACSBG2 or SLC27A2 or ACSL1 or ACSL6 or ACSL5.
- 9-heptadecylenic acid + ATP + CoA -> 9-heptadecenoyl-CoA + AMP + PPi in the endoplasmic reticulum. MAR02956 (EC 6.2.1.3), encoded by ACSL4 or ACSBG1 or ACSL3 or ACSBG2 or SLC27A2 or ACSL1 or ACSL6 or ACSL5.
- ATP + CoA + stearate -> AMP + PPi + stearoyl-CoA in the endoplasmic reticulum. MAR02957 (EC 6.2.1.3), encoded by ACSL4 or ACSBG1 or ACOT2 or ACSL3 or ACSBG2 or SLC27A2 or ACSL1 or ACSL6 or ACOT4 or ACSL5. PMID 8584017.
- ATP + CoA + oleate -> AMP + oleoyl-CoA + PPi in the endoplasmic reticulum. MAR02959 (EC 6.2.1.3), encoded by ACSL4 or ACSBG1 or ACSL3 or ACSBG2 or SLC27A2 or ACSL1 or ACSL6 or ACSL5. PMID 8584017.
- ATP + CoA + elaidate -> (9E)-octadecenoyl-CoA + AMP + PPi in the endoplasmic reticulum. MAR02961 (EC 6.2.1.3), encoded by ACSL4 or ACSBG1 or ACSL3 or ACSBG2 or SLC27A2 or ACSL1 or ACSL6 or ACSL5.
- (13Z)-octadecenoic acid + ATP + CoA -> (13Z)-octadecenoyl-CoA + AMP + PPi in the endoplasmic reticulum. MAR02962 (EC 6.2.1.3), encoded by ACSL4 or ACSBG1 or ACSL3 or ACSBG2 or SLC27A2 or ACSL1 or ACSL6 or ACSL5.
- ATP + cis-vaccenic acid + CoA -> AMP + cis-vaccenoyl-CoA + PPi in the endoplasmic reticulum. MAR02963 (EC 6.2.1.3), encoded by ACSL4 or ACSBG1 or ACSL3 or ACSBG2 or SLC27A2 or ACSL1 or ACSL6 or ACSL5.
- (6Z,9Z)-octadecadienoic acid + ATP + CoA -> (6Z,9Z)-octadecadienoyl-CoA + AMP + PPi in the endoplasmic reticulum. MAR02964 (EC 6.2.1.3), encoded by ACSL4 or ACSBG1 or ACSL3 or ACSBG2 or SLC27A2 or ACSL1 or ACSL6 or ACSL5.
- ATP + CoA + nonadecylic acid -> AMP + nonadecanoyl-CoA + PPi in the endoplasmic reticulum. MAR02965 (EC 6.2.1.3), encoded by ACSL4 or ACSBG1 or ACSL3 or ACSBG2 or SLC27A2 or ACSL1 or ACSL6 or ACSL5.
- ATP + CoA + eicosanoate -> AMP + eicosanoyl-CoA + PPi in the endoplasmic reticulum. MAR02966 (EC 6.2.1.3), encoded by ACSL4 or ACSBG1 or ACSL3 or ACSBG2 or SLC27A2 or ACSL1 or ACSL6 or ACSL5.
- ATP + cis-gondoic acid + CoA -> (11Z)-eicosenoyl-CoA + AMP + PPi in the endoplasmic reticulum. MAR02967 (EC 6.2.1.3), encoded by ACSL4 or ACSBG1 or ACSL3 or ACSBG2 or SLC27A2 or ACSL1 or ACSL6 or ACSL5.
- (13Z)-eicosenoic acid + ATP + CoA -> (13Z)-eicosenoyl-CoA + AMP + PPi in the endoplasmic reticulum. MAR02968 (EC 6.2.1.3), encoded by ACSL4 or ACSBG1 or ACSL3 or ACSBG2 or SLC27A2 or ACSL1 or ACSL6 or ACSL5.
- 9-eicosenoic acid + ATP + CoA -> 9-eicosenoyl-CoA + AMP + PPi in the endoplasmic reticulum. MAR02969 (EC 6.2.1.3), encoded by ACSL4 or ACSBG1 or ACSL3 or ACSBG2 or SLC27A2 or ACSL1 or ACSL6 or ACSL5.
- 8,11-eicosadienoic acid + ATP + CoA -> (8Z,11Z)-eicosadienoyl-CoA + AMP + PPi in the endoplasmic reticulum. MAR02970 (EC 6.2.1.3), encoded by ACSL4 or ACSBG1 or ACSL3 or ACSBG2 or SLC27A2 or ACSL1 or ACSL6 or ACSL5.
- ATP + CoA + mead acid -> (5Z,8Z,11Z)-eicosatrienoyl-CoA + AMP + PPi in the endoplasmic reticulum. MAR02971 (EC 6.2.1.3), encoded by ACSL4 or ACSBG1 or ACSL3 or ACSBG2 or SLC27A2 or ACSL1 or ACSL6 or ACSL5.
- ATP + CoA + heneicosanoic acid -> AMP + heneicosanoyl-CoA + PPi in the endoplasmic reticulum. MAR02972 (EC 6.2.1.3), encoded by ACSL4 or ACSBG1 or ACSL3 or ACSBG2 or SLC27A2 or ACSL1 or ACSL6 or ACSL5.
- ATP + behenic acid + CoA -> AMP + docosanoyl-CoA + PPi in the endoplasmic reticulum. MAR02973 (EC 6.2.1.3), encoded by ACSL4 or ACSBG1 or ACSL3 or ACSBG2 or SLC27A2 or ACSL1 or ACSL6 or ACSL5.
- ATP + cis-erucic acid + CoA -> (13Z)-docosenoyl-CoA + AMP + PPi in the endoplasmic reticulum. MAR02974 (EC 6.2.1.3), encoded by ACSL4 or ACSBG1 or ACSL3 or ACSBG2 or SLC27A2 or ACSL1 or ACSL6 or ACSL5.
- ATP + cis-cetoleic acid + CoA -> (11Z)-docosenoyl-CoA + AMP + PPi in the endoplasmic reticulum. MAR02975 (EC 6.2.1.3), encoded by ACSL4 or ACSBG1 or ACSL3 or ACSBG2 or SLC27A2 or ACSL1 or ACSL6 or ACSL5.
- ATP + CoA + tricosanoic acid -> AMP + PPi + tricosanoyl-CoA in the endoplasmic reticulum. MAR02976 (EC 6.2.1.3), encoded by ACSL4 or ACSBG1 or ACSL3 or ACSBG2 or SLC27A2 or ACSL1 or ACSL6 or ACSL5.
- ATP + CoA + lignocerate -> AMP + PPi + tetracosanoyl-CoA in the endoplasmic reticulum. MAR02977 (EC 6.2.1.3), encoded by ACSL4 or ACSBG1 or ACSL3 or ACSBG2 or SLC27A2 or ACSL1 or ACSL6 or ACSL5.
- ATP + CoA + nervonic acid -> (15Z)-tetracosenoyl-CoA + AMP + PPi in the endoplasmic reticulum. MAR02978 (EC 6.2.1.3), encoded by ACSL4 or ACSBG1 or ACSL3 or ACSBG2 or SLC27A2 or ACSL1 or ACSL6 or ACSL5.
- ATP + cerotic acid + CoA -> AMP + hexacosanoyl-CoA + PPi in the endoplasmic reticulum. MAR02979 (EC 6.2.1.3), encoded by ACSL4 or ACSBG1 or ACSL3 or ACSBG2 or SLC27A2 or ACSL1 or ACSL6 or ACSL5.
- ATP + CoA + ximenic acid -> AMP + hexacosenoyl-CoA + PPi in the endoplasmic reticulum. MAR02980 (EC 6.2.1.3), encoded by ACSL4 or ACSBG1 or ACSL3 or ACSBG2 or SLC27A2 or ACSL1 or ACSL6 or ACSL5.
- ATP + CoA + linolenate -> AMP + linolenoyl-CoA + PPi in the endoplasmic reticulum. MAR02981 (EC 6.2.1.3), encoded by ACSL4 or ACSBG1 or ACSL3 or ACSBG2 or SLC27A2 or ACSL1 or ACSL6 or ACSL5.
- ATP + CoA + stearidonic acid -> (6Z,9Z,12Z,15Z)-octadecatetraenoyl-CoA + AMP + PPi in the endoplasmic reticulum. MAR02982 (EC 6.2.1.3), encoded by ACSL4 or ACSBG1 or ACSL3 or ACSBG2 or SLC27A2 or ACSL1 or ACSL6 or ACSL5.
- ATP + CoA + omega-3-arachidonic acid -> (8Z,11Z,14Z,17Z)-eicosatetraenoyl-CoA + AMP + PPi in the endoplasmic reticulum. MAR02983 (EC 6.2.1.3), encoded by ACSL4 or ACSBG1 or ACSL3 or ACSBG2 or SLC27A2 or ACSL1 or ACSL6 or ACSL5.
- ATP + CoA + EPA -> (5Z,8Z,11Z,14Z,17Z)-eicosapentaenoyl-CoA + AMP + PPi in the endoplasmic reticulum. MAR02984 (EC 6.2.1.3), encoded by ACSL4 or ACSBG1 or ACSL3 or ACSBG2 or SLC27A2 or ACSL1 or ACSL6 or ACSL5. PMID 10479480, 9784915, 10479480, 9784915.
- ATP + CoA + DPA -> (7Z,10Z,13Z,16Z,19Z)-docosapentaenoyl-CoA + AMP + PPi in the endoplasmic reticulum. MAR02985 (EC 6.2.1.3), encoded by ACSL4 or ACSBG1 or ACSL3 or ACSBG2 or SLC27A2 or ACSL1 or ACSL6 or ACSL5.
- (9Z,12Z,15Z,18Z,21Z)-TPA + ATP + CoA -> (9Z,12Z,15Z,18Z,21Z)-tetracosapentaenoyl-CoA + AMP + PPi in the endoplasmic reticulum. MAR02986 (EC 6.2.1.3), encoded by ACSL4 or ACSBG1 or ACSL3 or ACSBG2 or SLC27A2 or ACSL1 or ACSL6 or ACSL5.
- (6Z,9Z,12Z,15Z,18Z,21Z)-THA + ATP + CoA -> (6Z,9Z,12Z,15Z,18Z,21Z)-tetracosahexaenoyl-CoA + AMP + PPi in the endoplasmic reticulum. MAR02987 (EC 6.2.1.3), encoded by ACSL4 or ACSBG1 or ACSL3 or ACSBG2 or SLC27A2 or ACSL1 or ACSL6 or ACSL5. PMID 9784915, 9784915.
- ATP + CoA + DHA -> (4Z,7Z,10Z,13Z,16Z,19Z)-docosahexaenoyl-CoA + AMP + PPi in the endoplasmic reticulum. MAR02988 (EC 6.2.1.3), encoded by ACSL4 or ACSBG1 or ACSL3 or ACSBG2 or SLC27A2 or ACSL1 or ACSL6 or ACSL5.
- (11Z,14Z,17Z)-eicosatrienoic acid + ATP + CoA -> (11Z,14Z,17Z)-eicosatrienoyl-CoA + AMP + PPi in the endoplasmic reticulum. MAR02989 (EC 6.2.1.3), encoded by ACSL4 or ACSBG1 or ACSL3 or ACSBG2 or SLC27A2 or ACSL1 or ACSL6 or ACSL5.
- 13,16,19-docosatrienoic acid + ATP + CoA -> 13,16,19-docosatrienoyl-CoA + AMP + PPi in the endoplasmic reticulum. MAR02990 (EC 6.2.1.3), encoded by ACSL4 or ACSBG1 or ACSL3 or ACSBG2 or SLC27A2 or ACSL1 or ACSL6 or ACSL5.
- ATP + CoA + linoleate -> AMP + linoleoyl-CoA + PPi in the endoplasmic reticulum. MAR02991 (EC 6.2.1.3), encoded by ACSL4 or ACSBG1 or ACSL3 or ACSBG2 or SLC27A2 or ACSL1 or ACSL6 or ACSL5. PMID 8584017.
- ATP + CoA + gamma-linolenate -> AMP + gamma-linolenoyl-CoA + PPi in the endoplasmic reticulum. MAR02992 (EC 6.2.1.3), encoded by ACSL4 or ACSBG1 or ACSL3 or ACSBG2 or SLC27A2 or ACSL1 or ACSL6 or ACSL5. PMID 8584017.
- ATP + CoA + dihomo-gamma-linolenate -> AMP + dihomo-gamma-linolenoyl-CoA + PPi in the endoplasmic reticulum. MAR02994 (EC 6.2.1.3), encoded by ACSL4 or ACSBG1 or ACSL3 or ACSBG2 or SLC27A2 or ACSL1 or ACSL6 or ACSL5.
- arachidonate + ATP + CoA -> AMP + arachidonyl-CoA + PPi in the endoplasmic reticulum. Arachidonate:CoA ligase (AMP-forming) (EC 6.2.1.3), encoded by ACSL4 or ACSBG1 or ACSL3 or ACSBG2 or SLC27A2 or ACSL1 or ACSL6 or ACSL5. PMID 8584017, 12525535, 11889465.
- adrenic acid + ATP + CoA -> (7Z,10Z,13Z,16Z)-docosatetraenoyl-CoA + AMP + PPi in the endoplasmic reticulum. MAR02998 (EC 6.2.1.3), encoded by ACSL4 or ACSBG1 or ACSL3 or ACSBG2 or SLC27A2 or ACSL1 or ACSL6 or ACSL5.
- (9Z,12Z,15Z,18Z)-TTA + ATP + CoA -> (9Z,12Z,15Z,18Z)-tetracosatetraenoyl-CoA + AMP + PPi in the endoplasmic reticulum. MAR02999 (EC 6.2.1.3), encoded by ACSL4 or ACSBG1 or ACSL3 or ACSBG2 or SLC27A2 or ACSL1 or ACSL6 or ACSL5.
- (6Z,9Z,12Z,15Z,18Z)-TPA + ATP + CoA -> (6Z,9Z,12Z,15Z,18Z)-tetracosapentaenoyl-CoA + AMP + PPi in the endoplasmic reticulum. MAR03000 (EC 6.2.1.3), encoded by ACSL4 or ACSBG1 or ACSL3 or ACSBG2 or SLC27A2 or ACSL1 or ACSL6 or ACSL5. PMID 10479480, 9784915, 10479480, 9784915.
- (4Z,7Z,10Z,13Z,16Z)-DPA + ATP + CoA -> (4Z,7Z,10Z,13Z,16Z)-docosapentaenoyl-CoA + AMP + PPi in the endoplasmic reticulum. MAR03001 (EC 6.2.1.3), encoded by ACSL4 or ACSBG1 or ACSL3 or ACSBG2 or SLC27A2 or ACSL1 or ACSL6 or ACSL5.
- (11Z,14Z)-eicosadienoic acid + ATP + CoA -> (11Z,14Z)-eicosadienoyl-CoA + AMP + PPi in the endoplasmic reticulum. MAR03002 (EC 6.2.1.3), encoded by ACSL4 or ACSBG1 or ACSL3 or ACSBG2 or SLC27A2 or ACSL1 or ACSL6 or ACSL5.
- (13Z,16Z)-docosadienoic acid + ATP + CoA -> (13Z,16Z)-docosadienoyl-CoA + AMP + PPi in the endoplasmic reticulum. MAR03003 (EC 6.2.1.3), encoded by ACSL4 or ACSBG1 or ACSL3 or ACSBG2 or SLC27A2 or ACSL1 or ACSL6 or ACSL5.